One subsystem of AGORA2 Streptococcus mutans NFSM2, a genome-scale metabolic model of Streptococcus mutans NFSM2, version 2.01: 4 reactions and 8 genes.

reaction | equation | compartment | EC | gene rule | PMID
CDP-3,6-dideoxy-D-glucose 2-epimerase | CDP-3,6-dideoxy-D-glucose <=> CDP-3,6-dideoxy-D-mannose | cytosol | - | wecB [WP_002263104.1] or SMU52_RS08215 | -
Glucose-1-Phosphate Thymidylyltransferase | dTTP + D-Glucose 1-phosphate + H+ => dTDP-glucose(2-) + Diphosphate | cytosol | 2.7.7.24 | SMU52_RS08310 or rfbA [WP_002263084.1] | -
DTDPglucose 4, 6-Dehydratase | dTDP-glucose(2-) => dTDP-4-dehydro-6-deoxy-alpha-D-glucose(2-) + H2O | cytosol | 4.2.1.46 | WP_002279604.1 or SMU52_RS08300 | -
ATP:D-ribose-5-phosphate 1-phosphotransferase | ATP + alpha-D-Ribose 5-phosphate <=> ADP + H+ + D-Ribose 1,5-bisphosphate | cytosol | - | SMU52_RS05655 or WP_002262254.1 | -

Subsystem: Nucleotide sugar metabolism